Nitrogen cycle - Skermanella rosea
KEGG pathway sroe01310
Organism: Skermanella rosea (Prokaryotes > Bacteria > Alphaproteobacteria > Skermanella)
The steps and any description are KEGG's general ones. This genome's genes are matched to them by orthology.
Class: Pathway map

Denitrification, nitrate => nitrogen (module M00529, complete in this genome)
(1) Nitrate => Nitrite. Nitrite + Acceptor + H2O <=> Nitrate + Reduced acceptor (R00798, EC 1.7.99.-). Catalysed by nitrate reductase / nitrite oxidoreductase, alpha subunit: JL101_010230; nitrate reductase / nitrite oxidoreductase, beta subunit: narH (JL101_010225); nitrate reductase gamma subunit: narI (JL101_010215); nitrate reductase (cytochrome): napA (JL101_025940), napA (JL101_034040).
- Alternative to step 1: Nitrate => Nitrite. 2 Ferrocytochrome + Nitrate <=> 2 Ferricytochrome + Nitrite + H2O (R03071, EC 1.9.6.1). Catalysed by nitrate reductase (cytochrome): napA.
(2) Nitrite => Nitric oxide. Nitric oxide + H2O + Ferricytochrome c <=> Nitrite + Ferrocytochrome c + H+ (R00783, EC 1.7.2.1). Catalysed by nitrite reductase (NO-forming) / hydroxylamine reductase: JL101_026190. Alternatively: Nitric oxide + H2O + Oxidized azurin <=> Nitrite + Reduced azurin + H+ (R00785, EC 1.7.2.1). Catalysed by nitrite reductase (NO-forming) / hydroxylamine reductase: JL101_026190.
(3) Nitric oxide => Nitrous oxide. Reaction R00294. No gene is listed for this step.
(4) Nitrous oxide => Nitrogen. Nitrogen + 2 Ferricytochrome c + H2O <=> Nitrous oxide + 2 Ferrocytochrome c + 2 H+ (R02804, EC 1.7.2.4). Catalysed by nitrous-oxide reductase: nosZ (JL101_013220), nosZ (JL101_026370).

Dissimilatory nitrate reduction, nitrate => ammonia (module M00530, partly present)
(1) Nitrate => Nitrite. Reaction R00798 (JL101_010230, narH, narI, napA), as in step 1 of module M00529. Alternatively: Nitrate + Hydroquinone <=> Nitrite + Quinone + H2O (R09497, EC 1.7.5.1). Catalysed by nitrate reductase / nitrite oxidoreductase, alpha subunit: JL101_010230; nitrate reductase / nitrite oxidoreductase, beta subunit: narH; nitrate reductase gamma subunit: narI. Alternatively: Reaction R03071 (napA), as in the alternative to step 1 of module M00529.
(2) Nitrite => Ammonia. Ammonia + 3 NAD+ + 2 H2O <=> Nitrite + 3 NADH + 3 H+ (R00787, EC 1.7.1.4). Catalysed by nitrite reductase [NAD(P)H] small subunit: nirD (JL101_018660); nitrite reductase [NAD(P)H] large subunit: nirB (JL101_018655).

Further reactions
- Nitrogen => Ammonia. 16 ATP + Nitrogen + 8 Reduced ferredoxin + 8 H+ + 16 H2O <=> 16 Orthophosphate + 16 ADP + 8 Oxidized ferredoxin + 2 Ammonia + Hydrogen (R05185, EC 1.18.6.1). Catalysed by nitrogenase molybdenum-iron protein alpha chain: nifD (JL101_016820); nitrogenase iron protein NifH: nifH (JL101_016825); nitrogenase molybdenum-iron protein beta chain: nifK (JL101_016815).

Modules complete in this genome
- Denitrification, nitrate => nitrogen (M00529)
- Assimilatory nitrate reduction, nitrate => ammonia (M00531)
- Nitrogen fixation, nitrogen => ammonia (M00175)
